WT (anicetdji/metabolic-modelling): Alternate Carbon Metabolism
Organism: Escherichia coli str. K-12 substr. MG1655
232 reactions and 231 genes.
The model file names no subsystems; reactions are grouped by the subsystem or pathway that their identifiers have in BiGG, VMH, KEGG or MetaCyc, so a group may be only a fragment of its pathway.

- 3-Hydroxypropanal + H+ + NADPH ⇌ 1,3-Propanediol + NADP+ in the cytosol. 1,3-propanediol dehydrogenase, encoded by yqhD [b3011].
- 2 Deoxy D glucose 6 phosphate + H2O → 2 Deoxy D glucose + Phosphate in the cytosol. 2 deoxyglucose 6 phosphatase (EC 3.1.3.68), encoded by yigL [b3826] or hxpB [b1727] or hxpA [b2293] or cof [b0446].
- 2-hydroxyethyldisulfide + 2 Reduced glutathione → Oxidized glutathione + 2 Mercaptoethanol in the cytosol. 2-hydroxyethyldisulfide reductase, encoded by yghU [b2989] or yfcG [b2302].
- 2-hydroxycyclohepta-1,4,6-triene-1-carboxyl-CoA + H2O → 2-hydroxycyclohepta-1,4,6-triene-1-carboxylate + CoA in the cytosol. 2-hydroxycyclohepta-1,4,6-triene-1-carboxyl-CoA thioesterase, encoded by paaY [b1400].
- 3-hydroxycinnamic acid + H+ + NADH + O2 → 2,3-dihydroxicinnamic acid + H2O + NAD+ in the cytosol. 3-hydroxycinnamate hydroxylase (EC 1.14.13.127), encoded by mhpA [b0347].
- 2,3-dihydroxicinnamic acid + O2 → H+ + 2-hydroxy-6-ketononatrienedioate in the cytosol. 2,3-dihydroxycinnamate 1,2-dioxygenase (EC 1.13.11.16), encoded by mhpB [b0348].
- H2O + 2-hydroxy-6-ketononatrienedioate → Fumarate + H+ + 2-Oxopent-4-enoate in the cytosol. 2-hydroxy-6-ketononotrienedioate hydrolase (EC 3.7.1.14), encoded by mhpC [b0349].
- H2O + 2-Oxopent-4-enoate → 4-Hydroxy-2-oxopentanoate in the cytosol. 2-oxopent-4-enoate hydratase (EC 4.2.1.80), encoded by mhpD [b0350].
- 4-Hydroxy-2-oxopentanoate → Acetaldehyde + Pyruvate in the cytosol. 4-hydroxy-2-oxopentanoate aldolase (EC 4.1.2, 4.1.2.n4, 4.1.3.39), encoded by mhpE [b0352].
- Acetaldehyde + H2O + NADP+ → Acetate + 2 H+ + NADPH in the cytosol. Aldehyde dehydrogenase (acetaldehyde, NADP) (EC 1.2.1.-, 1.2.1.4, 1.2.1.5), encoded by aldB [b3588] or yqhD [b3011] or yghA [b3003] or ybbO [b0493] or ahr [b4269].
- Acetoacetate + Acetyl-CoA ⇌ Acetoacetyl-CoA + Acetate in the cytosol. Acetyl-CoA:acetoacetyl-CoA transferase (EC 2.8.3.8, 2.8.3.9), encoded by (atoA [b2222] and atoD [b2221]) or ydiF [b1694].
- 2-dehydro-3-deoxy-D-arabinonate ⇌ Glycolaldehyde + Pyruvate in the cytosol. 2-dehydro-3-deoxy-D-arabinonate Aldolase, encoded by yjhH [b4298] or yagE [b0268].
- 2-Dehydro-3-deoxy-D-galactonate 6-phosphate ⇌ Glyceraldehyde 3-phosphate + Pyruvate in the cytosol. 2-dehydro-3-deoxy-6-phosphogalactonate aldolase (EC 4.1.2.21, 4.1.2.55), encoded by dgoA [b4477].
- Glyceraldehyde 3-phosphate + H2O → D-Glyceraldehyde + Phosphate in the cytosol. Glyceraldehyde-3-phosphate phosphatase, encoded by hxpB [b1727].
- D-Glyceraldehyde + H+ + NADH ⇌ Glycerol + NAD+ in the cytosol. Alcohol dehydrogenase (glycerol) (EC 1.1.1.21, 1.1.1.72), encoded by adhP [b1478] or adhE [b1241].
- Glycerol + NAD+ → Dihydroxyacetone + H+ + NADH in the cytosol. Glycerol dehydrogenase (EC 1.1.1.6), encoded by gldA [b3945].
- Dihydroxyacetone + Phosphoenolpyruvate → Dihydroxyacetone phosphate + Pyruvate in the cytosol. Dihydroxyacetone phosphotransferase (EC 2.7.1.121), encoded by dhaK [b1200] and dhaM [b1198] and ptsI [b2416] and ptsH [b2415] and dhaL [b1199].
- Dihydroxyacetone phosphate + H2O → Dihydroxyacetone + Phosphate in the cytosol. Alkaline phosphatase (EC 3.1.3, 3.1.3.1, 3.1.3.2), encoded by yqaB [b2690].
- L-Fuculose 1-phosphate ⇌ Dihydroxyacetone phosphate + L-Lactaldehyde in the cytosol. L-fuculose 1-phosphate aldolase (EC 4.1.2.17), encoded by ygbL [b2738] or fucA [b2800].
- Glycerol 3-phosphate + NADP+ ⇌ Dihydroxyacetone phosphate + H+ + NADPH in the cytosol. Glycerol-3-phosphate dehydrogenase (NADP) (EC 1.1.1.94), encoded by gpsA [b3608].
- L-Rhamnulose 1-phosphate ⇌ Dihydroxyacetone phosphate + L-Lactaldehyde in the cytosol. Rhamnulose-1-phosphate aldolase (EC 4.1.2.19), encoded by rhaD [b3902].
- D-Tagatose 1,6-biphosphate ⇌ Dihydroxyacetone phosphate + Glyceraldehyde 3-phosphate in the cytosol. Tagatose-bisphosphate aldolase (EC 4.1.2.40), encoded by (kbaZ [b3132] and kbaY [b3137]) or (gatZ [b2095] and gatY [b2096]).
- H2O + L-Lactaldehyde + NAD+ → 2 H+ + L-Lactate + NADH in the cytosol. Lactaldehyde dehydrogenase (EC 1.2.1.22), encoded by aldA [b1415].
- H+ + L-Lactaldehyde + NADH ⇌ (S)-Propane-1,2-diol + NAD+ in the cytosol. Lacaldehyde reductase (S-propane-1,2-diol forming) (EC 1.1.1.77), encoded by fucO [b2799].
- H+ + L-Lactaldehyde + NADPH → (S)-Propane-1,2-diol + NADP+ in the cytosol. Lacaldehyde reductase (S-propane-1,2-diol forming), encoded by yahK [b0325].
- 2-dehydro-3-deoxy-L-rhamnonate ⇌ L-Lactaldehyde + Pyruvate in the cytosol. 2-keto-3-deoxy-L-rhamnonate aldolase, encoded by yfaU [b2245].
- Methylisocitrate ⇌ Pyruvate + Succinate in the cytosol. Methylisocitrate lyase (EC 4.1.3.30), encoded by prpB [b0331].
- Propanoyl-CoA + Succinate → Propionate (n-C3:0) + Succinyl-CoA in the cytosol. Propanoyl-CoA: succinate CoA-transferase (EC 2.8.3.1), encoded by scpC [b2920].
- ATP + CoA + Propionate (n-C3:0) → ADP + Phosphate + Propanoyl-CoA in the cytosol. Acetate-CoA ligase (ADP-forming) (EC 6.2.1.13), encoded by acs [b4069] or prpE [b0335].
- H2O + Oxaloacetate + Propanoyl-CoA → 2-Methylcitrate + CoA + H+ in the cytosol. 2-methylcitrate synthase (EC 2.3.3.5), encoded by prpC [b0333].
- 2-Methylcitrate → Cis-2-Methylaconitate + H2O in the cytosol. 2-methylcitrate dehydratase (EC 4.2.1.79), encoded by prpD [b0334].
- Cis-2-Methylaconitate + H2O ⇌ Methylisocitrate in the cytosol. 2-methylisocitrate dehydratase (EC 4.2.1.99), encoded by acnB [b0118].
- NADP+ + Propanoyl-CoA ⇌ H+ + NADPH + Propenoyl-CoA in the cytosol. Propanoyl-CoA:NADP+ 2-oxidoreductase (EC 1.3.1.-, 1.3.1.84), encoded by yhdH [b3253].
- Phosphate + Propanoyl-CoA → CoA + Propanoyl phosphate in the cytosol. Phosphate acetyltransferase (EC 2.3.1.222, 2.3.1.8), encoded by pta [b2297].
- ADP + Propanoyl phosphate ⇌ ATP + Propionate (n-C3:0) in the cytosol. Propionate kinase (EC 2.7.2.15), encoded by tdcD [b3115].
- Succinyl-CoA → (S)-Methylmalonyl-CoA in the cytosol. Methylmalonyl-CoA mutase, encoded by scpA [b2917].
- H+ + (S)-Methylmalonyl-CoA → CO2 + Propanoyl-CoA in the cytosol. Methylmalonyl-CoA decarboxylase (EC 4.1.1.41, 4.1.1.9), encoded by scpB [b2919].
- ATP + Glycerol → ADP + Glycerol 3-phosphate + H+ in the cytosol. Glycerol kinase (EC 2.7.1.30), encoded by glpK [b3926].
- Glycerol 3-phosphate + H2O → Glycerol + Phosphate in the cytosol. Glycerol-3-phosphatase (EC 3.1.3.2, 3.1.3.21), encoded by ybiV [b0822] or umpH [b0675].
- 3-Hydroxypropanal + H2O + NAD+ → 3-Hydroxypropanoate + 2 H+ + NADH in the cytosol. 3-Hydroxypropanal Dehydrogenase, encoded by puuC [b1300].
- 3-(3-hydroxy-phenyl)propionate + H+ + NADH + O2 → 3-(2,3-Dihydroxyphenyl)propanoate + H2O + NAD+ in the cytosol. 3-(3-hydroxy-phenyl)propionate hydroxylase (EC 1.14.13.127), encoded by mhpA [b0347].
- 3-(2,3-Dihydroxyphenyl)propanoate + O2 → H+ + 2-Hydroxy-6-oxonona-2,4-diene-1,9-dioate in the cytosol. 2,3-dihydroxypheylpropionate 1,2-dioxygenase (EC 1.13.11.16), encoded by mhpB [b0348].
- H2O + 2-Hydroxy-6-oxonona-2,4-diene-1,9-dioate → H+ + 2-Oxopent-4-enoate + Succinate in the cytosol. 2-hydroxy-6-ketonona-2,4-dienedioic acid hydrolase (EC 3.7.1.14), encoded by mhpC [b0349].
- D-Ribulose 5-phosphate ⇌ D-Arabinose 5-phosphate in the cytosol. Arabinose-5-phosphate isomerase (EC 5.3.1.13), encoded by kdsD [b3197] or gutQ [b2708].
- 1,4-alpha-D-glucan → Maltohexaose in the cytosol. Alpha-amylase, encoded by amyA [b1927].
- Maltose + Maltohexaose → D-Glucose + Maltoheptaose in the cytosol. Amylomaltase (maltohexaose) (EC 2.4.1.25), encoded by malQ [b3416].
- Acetyl-CoA + D-Glucose ⇌ 6-Acetyl-D-glucose + CoA in the cytosol. D-glucose O-acetyltransferase (EC 2.3.1.79), encoded by maa [b0459].
- D-Glucose → D-Fructose in the cytosol. Xylose isomerase (EC 5.3.1.5), encoded by xylA [b3565]. Closed in the default model.
- ATP + D-Fructose → ADP + D-Fructose 6-phosphate + H+ in the cytosol. Hexokinase (D-fructose:ATP) (EC 2.7.1.1, 2.7.1.4), encoded by mak [b0394]. Closed in the default model.
- Allulose 6-phosphate ⇌ D-Fructose 6-phosphate in the cytosol. Allulose 6-phosphate epimerase (EC 5.1.3, 5.1.3.-), encoded by alsE [b4085].
- D-Fructose 6-phosphate + H2O → D-Fructose + Phosphate in the cytosol. D-fructose 6-phosphate phosphatase, encoded by ybiV [b0822] or yidA [b3697] or yqaB [b2690] or hxpA [b2293] or yigL [b3826].
- D-Mannitol 1-phosphate + NAD+ ⇌ D-Fructose 6-phosphate + H+ + NADH in the cytosol. Mannitol-1-phosphate 5-dehydrogenase (EC 1.1.1.17), encoded by mtlD [b3600].
- D-Mannose 6-phosphate ⇌ D-Fructose 6-phosphate in the cytosol. Mannose-6-phosphate isomerase (EC 5.3.1.8), encoded by manA [b1613].
- NAD+ + D-Sorbitol 6-phosphate ⇌ D-Fructose 6-phosphate + H+ + NADH in the cytosol. Sorbitol-6-phosphate dehydrogenase (EC 1.1.1.140), encoded by srlD [b2705].
- H2O + Maltoheptaose → D-Glucose + Maltohexaose in the cytosol. Maltodextrin glucosidase (maltoheptaose) (EC 3.2.1.20), encoded by malZ [b0403].
- H2O + Maltohexaose → D-Glucose + Maltopentaose in the cytosol. Maltodextrin glucosidase (maltohexaose) (EC 3.2.1.20), encoded by malZ [b0403].
- Maltose + Maltopentaose → D-Glucose + Maltohexaose in the cytosol. Amylomaltase (maltopentaose) (EC 2.4.1.25), encoded by malQ [b3416].
- Maltohexaose + Phosphate ⇌ D-Glucose 1-phosphate + Maltopentaose in the cytosol. Maltodextrin phosphorylase (maltohexaose) (EC 2.4.1.1), encoded by malP [b3417].
- Maltopentaose + Phosphate ⇌ D-Glucose 1-phosphate + Maltotetraose in the cytosol. Maltodextrin phosphorylase (maltopentaose) (EC 2.4.1.1), encoded by malP [b3417].
- Maltoheptaose + Phosphate ⇌ D-Glucose 1-phosphate + Maltohexaose in the cytosol. Maltodextrin phosphorylase (maltoheptaose) (EC 2.4.1.1), encoded by malP [b3417].
- D-Glucose 1-phosphate ⇌ D-Glucose 6-phosphate in the cytosol. Phosphoglucomutase (EC 5.4.2.2, 5.4.2.5, 5.4.2.8), encoded by yqaB [b2690] or pgm [b0688] or ycjU [b1317].
- Fructoselysine Phosphate + H2O ⇌ D-Glucose 6-phosphate + L-Lysine in the cytosol. Fructoselysine phosphate deglycase, encoded by frlB [b3371].
- D-Glucose 6-phosphate + UDPglucose → H+ + Alpha,alpha'-Trehalose 6-phosphate + UDP in the cytosol. Alpha,alpha-trehalose-phosphate synthase (UDP-forming) (EC 2.4.1.15), encoded by otsA [b1896].
- H2O + Alpha,alpha'-Trehalose 6-phosphate → D-Glucose 6-phosphate + D-Glucose in the cytosol. Trehalose-6-phosphate hydrolase (EC 3.2.1.122, 3.2.1.93), encoded by treC [b4239].
- H2O + Alpha,alpha'-Trehalose 6-phosphate → Phosphate + Trehalose in the cytosol. Trehalose-phosphatase (EC 3.1.3.12), encoded by otsB [b1897].
- H2O + Trehalose → 2 D-Glucose in the cytosol. Alpha,alpha-trehalase (EC 3.2.1.28), encoded by treF [b3519].
- Alpha-D-Galactose 1-phosphate + UDPglucose ⇌ D-Glucose 1-phosphate + UDPgalactose in the cytosol. UDPglucose--hexose-1-phosphate uridylyltransferase (EC 2.7.7.12), encoded by galT [b0758].
- UDPglucose ⇌ UDPgalactose in the cytosol. UDPglucose 4-epimerase (EC 5.1.3.2), encoded by galE [b0759].
- Maltose + Maltotetraose → D-Glucose + Maltopentaose in the cytosol. Amylomaltase (maltotetraose) (EC 2.4.1.25), encoded by malQ [b3416].
- H2O + Maltopentaose → D-Glucose + Maltotetraose in the cytosol. Maltodextrin glucosidase (maltopentaose) (EC 3.2.1.20, 3.2.1.74), encoded by malZ [b0403].
- H2O + Maltotetraose → D-Glucose + Maltotriose in the cytosol. Maltodextrin glucosidase (maltotetraose), encoded by malZ [b0403].
- Maltose + Maltotriose → D-Glucose + Maltotetraose in the cytosol. Amylomaltase (maltotriose) (EC 2.4.1.25), encoded by malQ [b3416].
- H2O + Maltotriose → D-Glucose + Maltose in the cytosol. Maltodextrin glucosidase (maltotriose) (EC 3.2.1.20), encoded by malZ [b0403].
- Acetyl-CoA + Maltose ⇌ Acetyl-maltose + CoA in the cytosol. Maltose O-acetyltransferase (EC 2.3.1.79), encoded by maa [b0459].
- 1,4-alpha-D-glucan → Maltohexaose in the periplasm. Alpha-amylase (periplasm), encoded by malS [b3571].
- Arbutin 6-phosphate + H2O → D-Glucose 6-phosphate + Hydroquinone in the cytosol. Arbutin 6-phosphate glucohydrolase (EC 3.2.1.86), encoded by bglA [b2901] or bglB [b3721] or ascB [b2716].
- N-acetylmuramate 6-phosphate + H2O → N-Acetyl-D-glucosamine 6-phosphate + D-Lactate in the cytosol. N-acetylmuramate 6-phosphate hydrolase (EC 4.2.1.126), encoded by murQ [b2428].
- N-Acetyl-D-glucosamine 6-phosphate + H2O → Acetate + D-Glucosamine 6-phosphate in the cytosol. N-acetylglucosamine-6-phosphate deacetylase (EC 3.5.1.25), encoded by nagA [b0677].
- D-Glucosamine 6-phosphate + H2O → D-Fructose 6-phosphate + Ammonium in the cytosol. Glucosamine-6-phosphate deaminase (EC 3.5.99.6), encoded by nagB [b0678].
- N-Acetyl-D-mannosamine 6-phosphate ⇌ N-Acetyl-D-glucosamine 6-phosphate in the cytosol. N-acetylmannosamine 6-phosphate epimerase (EC 5.1.3.9), encoded by nanE [b3223].
- N-Acetylneuraminate → N-Acetyl-D-mannosamine + Pyruvate in the cytosol. N-Acetylneuraminate lyase (EC 4.1.3.3), encoded by nanA [b3225].
- N-Acetyl-D-mannosamine + ATP → N-Acetyl-D-mannosamine 6-phosphate + ADP + H+ in the cytosol. N-acetyl-D-mannosamine kinase (EC 2.7.1.60), encoded by nanK [b3222].
- Adenosine + H2O → Adenine + D-Ribose in the cytosol. Adenosine hydrolase (EC 3.2.2.1, 3.2.2.7, 3.2.2.8), encoded by rihC [b0030].
- ATP + D-Ribose → ADP + H+ + Alpha-D-Ribose 5-phosphate in the cytosol. Ribokinase (EC 2.7.1.15), encoded by rbsK [b3752].
- Alpha-D-Ribose 1-phosphate ⇌ Alpha-D-Ribose 5-phosphate in the cytosol. Phosphopentomutase (EC 5.4.2, 5.4.2.2, 5.4.2.7), encoded by deoB [b4383].
- H2O + Alpha-D-Ribose 5-phosphate → Phosphate + D-Ribose in the cytosol. Ribose 5-phosphate phosphatase, encoded by ybiV [b0822] or yqaB [b2690] or umpH [b0675] or hxpA [b2293] or yidA [b3697].
- H2O + NAD+ + Phenylacetaldehyde ⇌ 2 H+ + NADH + Phenylacetic acid in the cytosol. Aldehyde dehydrogenase (phenylacetaldehyde, NAD) (EC 1.2.1.39, 1.2.1.5), encoded by feaB [b1385].
- ATP + CoA + Phenylacetic acid → AMP + Phenylacetyl-CoA + Diphosphate in the cytosol. Phenylacetate-CoA ligase (EC 6.2.1.30), encoded by paaK [b1398].
- H+ + NADPH + O2 + Phenylacetyl-CoA → H2O + NADP+ + Ring 1,2-epoxyphenylacetyl-CoA in the cytosol. Ring 1,2-phenylacetyl-CoA epoxidase (NADPH), encoded by paaD [b1391] and paaA [b1388] and paaE [b1392] and paaB [b1389] and paaC [b1390].
- Ring 1,2-epoxyphenylacetyl-CoA ⇌ 2-oxepin-2(3H)-ylideneacetyl-CoA in the cytosol. Ring 1,2-epoxyphenylacetyl-CoA isomerase (oxepin-CoA forming), encoded by paaG [b1394].
- 2-oxepin-2(3H)-ylideneacetyl-CoA + 2 H2O + NADP+ → 3-oxo-5,6-dehydrosuberyl-CoA + 2 H+ + NADPH in the cytosol. Oxepin-CoA hydrolase/ 3-oxo-5,6-dehydrosuberyl-CoA semialdehyde dehydrogenase (NADP+), encoded by paaZ [b1387].
- 3-oxo-5,6-dehydrosuberyl-CoA + CoA → 2,3-dehydroadipyl-CoA + Acetyl-CoA in the cytosol. 3-oxo-5,6-dehydrosuberyl-CoA thiolase (EC 2.3.1.223), encoded by paaJ [b1397] and paaG [b1394].
- 2,3-dehydroadipyl-CoA + H2O ⇌ (3S)-3-Hydroxyadipyl-CoA in the cytosol. 2,3-dehydroadipyl-CoA hydratase (EC 4.2.1.17), encoded by paaF [b1393].
- (3S)-3-Hydroxyadipyl-CoA + NAD+ ⇌ H+ + NADH + 3-Oxoadipyl-CoA in the cytosol. 3-hydroxyadipyl-CoA dehydrogenase (NAD+) (EC 1.1.1.157, 1.1.1.35), encoded by paaH [b1395].
- Acetyl-CoA + Butyrate (n-C4:0) → Acetate + Butanoyl-CoA in the cytosol. Acetyl-CoA:butyrate-CoA transferase (EC 2.8.3.8), encoded by atoA [b2222] and atoD [b2221].
- Acetyl-CoA + Hexanoate (n-C6:0) → Acetate + Hexanoyl-CoA (n-C6:0CoA) in the cytosol. Acetyl-CoA:hexanoate-CoA transferase (EC 2.8.3.8), encoded by atoA [b2222] and atoD [b2221].
- H2O + Phenylacetyl-CoA → CoA + H+ + Phenylacetic acid in the cytosol. Phenylacetyl-CoA thioesterase, encoded by paaI [b1396].
- H2O + NADP+ + Propanal → 2 H+ + NADPH + Propionate (n-C3:0) in the cytosol. Aldehyde dehydrogenase (propanal, NADP), encoded by aldB [b3588] or ahr [b4269] or yqhD [b3011].
- Butanal + H2O + NAD+ → Butyrate (n-C4:0) + 2 H+ + NADH in the cytosol. Aldehyde dehydrogenase (butanal, NAD), no gene assigned.
- D-Allose + ATP → ADP + D-Allose 6-phosphate + H+ in the cytosol. Allose kinase (EC 2.7.1.55), encoded by alsK [b4084].
- D-Allose 6-phosphate ⇌ Allulose 6-phosphate in the cytosol. Allose 6-phosphate isomerase (EC 5.3.1.6), encoded by rpiB [b4090].
- D-Altronate → 2-Dehydro-3-deoxy-D-gluconate + H2O in the cytosol. Altronate hydrolase (EC 4.2.1.7), encoded by uxaA [b3091].
- 2-Dehydro-3-deoxy-D-gluconate + ATP → 2-Dehydro-3-deoxy-D-gluconate 6-phosphate + ADP + H+ in the cytosol. 2-dehydro-3-deoxygluconokinase (EC 2.7.1.178, 2.7.1.45), encoded by kdgK [b3526].
- D Arabinose ⇌ D-Ribulose in the cytosol. L-fucose isomerase (EC 5.3.1.3), encoded by fucI [b2802].
- L-Arabinose ⇌ L-Ribulose in the cytosol. L-arabinose isomerase (EC 5.3.1.4, 5.3.1.5), encoded by araA [b0062].
- ATP + L-Ribulose → ADP + H+ + L-Ribulose 5-phosphate in the cytosol. L-ribulokinase (L-ribulose) (EC 2.7.1.16), encoded by araB [b0063].
- L-Ribulose 5-phosphate ⇌ D-Xylulose 5-phosphate in the cytosol. L-ribulose-phosphate 4-epimerase (EC 5.1.3.4), encoded by araD [b0061] or ulaF [b4198] or sgbE [b3583].
- ATP + Methylphosphonic acid → Adenine + ?-D-ribose-1-methylphosphonate-5-triphosphate in the cytosol. ?-D-ribose 1-methylphosphonate 5-triphosphate synthase, encoded by phnL [b4096] and phnH [b4100] and phnI [b4099] and phnG [b4101].
- H2O + ?-D-ribose-1-methylphosphonate-5-triphosphate → H+ + Diphosphate + ?-D-ribose-1-methylphosphonate 5-phosphate in the cytosol. RPnTP hydrolase, encoded by phnM [b4095].
- ?-D-ribose-1-methylphosphonate 5-phosphate → Methane + 5-phospho-?-D-ribose 1,2-cyclic phosphate in the cytosol. Carbon-phosphorous lyase, encoded by phnJ [b4098].
- H2O + 5-phospho-?-D-ribose 1,2-cyclic phosphate → H+ + D-Ribose 1,5-bisphosphate in the cytosol. 5-phospho-?-D-ribosyl 1,2-cyclic phosphate phosphodiesterase, encoded by phnP [b4092].
- ATP + D-Ribose 1,5-bisphosphate → ADP + 5-Phospho-alpha-D-ribose 1-diphosphate in the cytosol. Ribose-1,5-bisphosphokinase (EC 2.7.4.23), encoded by phnN [b4094].
- L-ascorbate-6-phosphate + H2O → 3-keto-L-gulonate-6-phosphate + H+ in the cytosol. L-ascorbate 6-phosphate lactonase (EC 3.1.1, 3.1.1.-), encoded by ulaG [b4192].
- 3-keto-L-gulonate-6-phosphate + H+ → CO2 + L-Xylulose 5-phosphate in the cytosol. 3-keto-L-gulonate 6-phosphate decarboxylase (EC 4.1.1.85), encoded by ulaD [b4196] or sgbH [b3581].
- L-Xylulose 5-phosphate → L-Ribulose 5-phosphate in the cytosol. L-xylulose 5-phosphate 3-epimerase (EC 5.-.-.-, 5.1.3.22), encoded by ulaE [b4197] or sgbU [b3582].
- 6-Phospho-beta-D-glucosyl-(1,4)-D-glucose + H2O → D-Glucose 6-phosphate + D-Glucose in the cytosol. 6-phospho-beta-glucosidase, encoded by chbF [b1734] or ascB [b2716] or bglB [b3721].
- Cyclic diguanosine monophosphate + H2O → 5-Phosphoguanylyl(3->5)guanosine + H+ in the cytosol. 3,5-cyclic-nucleotide phosphodiesterase, encoded by pdeF [b2503] or dosP [b1489] or pdeH [b3525] or pdeR [b1285] or pdeL [b0315].
- Cholate c + NAD+ → 3?,12?-dihydroxy-7-oxo-5?-cholan-24-oate + H+ + NADH in the cytosol. 7-?-hydroxysteroid dehydrogenase, encoded by hdhA [b1619].
- Trans-Cinnamate + H+ + NADH + O2 → Cis-3-(3-carboxyethenyl)-3,5-cyclohexadiene-1,2-diol + NAD+ in the cytosol. Cinnamate dioxygenase (EC 1.14.12.19), encoded by hcaD [b2542] and hcaE [b2538] and hcaC [b2540] and hcaF [b2539].
- Cis-3-(3-carboxyethenyl)-3,5-cyclohexadiene-1,2-diol + NAD+ → 2,3-dihydroxicinnamic acid + H+ + NADH in the cytosol. 2,3-dihydroxycinnamate dehydrogenase (EC 1.3.1.87), encoded by hcaB [b2541].
- Curcumin + H+ + NADPH → Dihydrocurcumin + NADP+ in the cytosol. NADPH-dependent curcumin reductase, encoded by curA [b1449].
- Dihydrocurcumin + H+ + NADPH → NADP+ + Tetrahydrocurcumin in the cytosol. NADPH-dependent dihydrocurcumin reductase, encoded by curA [b1449].
- Cytidine + H2O → Cytosine + D-Ribose in the cytosol. Cytidine hydrolase (EC 3.2.2.3, 3.2.2.8), encoded by rihB [b2162] or rihA [b0651] or rihC [b0030].
- 2,3-diaminopropionate + H2O → 2 Ammonium + Pyruvate in the cytosol. 2,3-diaminopropionate amonnia lyase (EC 4.3.1.15), encoded by ygeX [b2871].
- Diacetylchitobiose-6-phosphate + H2O → Acetate + N-monoacetylchitobiose 6'-phosphate in the cytosol. Chito-oligosaccharide mono-deacetylase, encoded by chbG [b1733].
- H2O + N-monoacetylchitobiose 6'-phosphate → N-Acetyl-D-glucosamine 6-phosphate + D-Glucosamine in the cytosol. Monoacetylchitobiose-6-phosphate hydrolase, encoded by chbF [b1734].
- 6,7-Dihydropteridine + 3 H+ + NADPH → NADP+ + 5,6,7,8-tetrahydropteridine in the cytosol. Dihydropteridine reductase (EC 1.5.1.34), encoded by nfsB [b0578].
- 6,7-Dihydropteridine + 3 H+ + NADH → NAD+ + 5,6,7,8-tetrahydropteridine in the cytosol. Dihydropteridine reductase (NADH) (EC 1.5.1.34), encoded by nfsB [b0578].
- 2,5-diketo-D-gluconate + H+ + NADPH → 2-Dehydro-L-gulonate + NADP+ in the cytosol. 2,5-diketo-D-gluconate reductase, encoded by dkgA [b3012] or dkgB [b0207].
- 2-Dehydro-L-gulonate + H+ + NADH → D-Gluconate + NAD+ in the cytosol. 2-Dehydro-L-gulonate reductase to gluconate (NADH), encoded by ghrB [b3553].
- D-Gluconate + NAD+ ⇌ 5-Dehydro-D-gluconate + H+ + NADH in the cytosol. 5-keto-D-gluconate 5-reductase, encoded by kduD [b2842] or idnO [b4266].
- 5-Dehydro-D-gluconate + H+ + NADPH → D-Gluconate + NADP+ in the cytosol. 5-dehydro-D-gluconate reductase (EC 1.1.1, 1.1.1.69), encoded by idnO [b4266].
- ATP + D-Gluconate → 6-Phospho-D-gluconate + ADP + H+ in the cytosol. Gluconokinase (EC 2.7.1.12), encoded by gntK [b3437] or idnK [b4268].
- 6-Phospho-D-gluconate + H2O → D-Gluconate + Phosphate in the cytosol. Phosphogluconate phosphatase, encoded by yieH [b3715] or yqaB [b2690].
- 5-Dehydro-D-gluconate + H+ + NADH ⇌ L-Idonate + NAD+ in the cytosol. L-idonate 5-dehydrogenase (EC 1.1.1.264, 1.1.1.366), encoded by idnD [b4267].
- 5-Dehydro-D-gluconate + H+ + NADPH → L-Idonate + NADP+ in the cytosol. L-indonate 5-dehydrogenase (NADP) (EC 1.1.1.264), encoded by idnD [b4267].
- 2-Dehydro-L-gulonate + H+ + NADPH → D-Gluconate + NADP+ in the cytosol. 2-Dehydro-L-gulonate reductase to gluconate (NADPH), encoded by ghrB [b3553].
- 2-Dehydro-L-gulonate + H+ + NADH → L-Idonate + NAD+ in the cytosol. 2-dehydro-L-gulonate reductase (NADH), encoded by ghrB [b3553].
- 2-Dehydro-L-gulonate + H+ + NADPH → L-Idonate + NADP+ in the cytosol. 2-dehydro-L-gulonate reductase (NADPH), encoded by ghrB [b3553].
- 2,5-diketo-D-gluconate + H+ + NADH → 5-Dehydro-D-gluconate + NAD+ in the cytosol. 2,5-diketo-D-gluconate reductase (NADH), encoded by ghrB [b3553].
- 2,5-diketo-D-gluconate + H+ + NADPH → 5-Dehydro-D-gluconate + NADP+ in the cytosol. 2,5-diketo-D-gluconate reductase (NADPH) (EC 1.1.1, 1.1.1.215), encoded by ghrB [b3553].
- 2,3-Dioxo-L-gulonate + H+ + NADH → 3-Dehydro-L-gulonate + NAD+ in the cytosol. 2,3 dioxo-L-gulonate reductase (EC 1.1.1.130), encoded by yiaK [b3575].
- 3-Dehydro-L-gulonate + ATP → 3-keto-L-gulonate-6-phosphate + ADP + H+ in the cytosol. 3-keto-L-gulonate kinase (EC 2.7.1.53), encoded by lyxK [b3580].
- D-tartrate → H2O + Oxaloacetate in the cytosol. D(-)-tartrate dehydratase (EC 4.2.1.81), encoded by fumB [b4122].
- D-Xylonate ⇌ 2-dehydro-3-deoxy-D-arabinonate + H2O in the cytosol. D-xylonate dehydratase, encoded by yagF [b0269] or yjhG [b4297].
- D-Erythrose 4-phosphate + H2O → D-erythrose + Phosphate in the cytosol. Erythrose-4-phosphate phosphatase, encoded by ybiV [b0822] or hxpA [b2293] or yqaB [b2690] or yigL [b3826] or hxpB [b1727].
- D-Fructose 1-phosphate + H2O → D-Fructose + Phosphate in the cytosol. D-fructose 1-phosphate phosphatase, encoded by yqaB [b2690] or hxpA [b2293] or ybiV [b0822] or yidA [b3697].
- L-Fucose ⇌ L-fuculose in the cytosol. L-fucose isomerase (EC 5.3.1.3), encoded by fucI [b2802].
- ATP + L-fuculose → ADP + L-Fuculose 1-phosphate + H+ in the cytosol. L-fuculokinase (EC 2.7.1.51), encoded by fucK [b2803].
- ATP + D-Fructose 1-phosphate → ADP + D-Fructose 1,6-bisphosphate + H+ in the cytosol. Fructose-1-phosphate kinase (EC 2.7.1.56), encoded by fruK [b2168].
- Psicoselysine ⇌ Fructoselysine in the cytosol. Fructoselysine 3-epimerase, encoded by frlC [b4474].
- ATP + Fructoselysine → ADP + Fructoselysine Phosphate + H+ in the cytosol. Fructoselysine Kinase, encoded by frlD [b3374].
- Glycerol 2-phosphate + H2O → Glycerol + Phosphate in the cytosol. Glycerol-2-phosphate phosphatase (EC 3.1.3.19), encoded by suhB [b2533].
- Glycerol 2-phosphate + H2O → Glycerol + Phosphate in the periplasm. Glycerol 2-phosphate phosphatase (periplasmic) (EC 3.1.3.19), encoded by aphA [b4055] or phoA [b0383].
- D-Galactarate → 5-Dehydro-4-deoxy-D-glucarate + H2O in the cytosol. Galactarate dehydratase (EC 4.2.1.42), encoded by garD [b3128].
- 5-Dehydro-4-deoxy-D-glucarate → 2-Hydroxy-3-oxopropanoate + Pyruvate in the cytosol. 5-dehydro-4-deoxyglucarate aldolase (EC 4.1.2.20), encoded by garL [b3126].
- Hydroxypyruvate ⇌ 2-Hydroxy-3-oxopropanoate in the cytosol. Hydroxypyruvate isomerase (EC 5.3.1.22), encoded by hyi [b0508].
- 2-Hydroxy-3-oxopropanoate + H+ + NADH ⇌ (R)-Glycerate + NAD+ in the cytosol. Tartronate semialdehyde reductase (EC 1.1.1, 1.1.1.60), encoded by glxR [b0509] or garR [b3125].
- L-Galactonate + NAD+ → H+ + NADH + D-Tagaturonate in the cytosol. L-galactonate oxidoreductase (EC 1.1.1.), encoded by lgoD [b4358].
- D-Galacturonate ⇌ D-Tagaturonate in the cytosol. Glucuronate isomerase (D-galacturonate) (EC 5.3.1.12), encoded by uxaC [b3092].
- D-Altronate + NAD+ ⇌ H+ + NADH + D-Tagaturonate in the cytosol. Tagaturonate reductase (EC 1.1.1.58), encoded by uxaB [b1521].
- D-Galactonate → 2-Dehydro-3-deoxy-D-galactonate + H2O in the cytosol. Galactonate dehydratase (EC 4.2.1.140, 4.2.1.6), encoded by dgoD [b4478].
- 2-Dehydro-3-deoxy-D-galactonate + ATP → 2-Dehydro-3-deoxy-D-galactonate 6-phosphate + ADP + H+ in the cytosol. 2-dehydro-3-deoxygalactonokinase (EC 2.7.1.178, 2.7.1.58), encoded by dgoK [b3693].
- Beta D-Galactose → D-Galactose in the periplasm. Aldose-1-epimerase (EC 5.1.3.3), encoded by galM [b0756].
- H2O + Melibiose → D-Galactose + D-Glucose in the cytosol. A-galactosidase (melibiose) (EC 3.2.1.22), encoded by melA [b4119].
- ATP + D-Galactose ⇌ ADP + Alpha-D-Galactose 1-phosphate + H+ in the cytosol. Galactokinase (EC 2.7.1.6), encoded by galK [b0757].
- D-Glucarate → 5-Dehydro-4-deoxy-D-glucarate + H2O in the cytosol. Glucarate dehydratase (EC 4.2.1.40), encoded by gudX [b2788] or gudD [b2787].
- Galactitol 1-phosphate + NAD+ ⇌ H+ + NADH + D-Tagatose 6-phosphate in the cytosol. Galactitol-1-phosphate dehydrogenase (EC 1.1.1.251, 1.1.1.), encoded by gatD [b2091].
- ATP + D-Tagatose 6-phosphate → ADP + H+ + D-Tagatose 1,6-biphosphate in the cytosol. Phosphofructokinase (EC 2.7.1.11, 2.7.1.144, 2.7.1.56), encoded by pfkA [b3916].
- 3,4-dihydroxyphenylacetyl-CoA + H2O → 3-4-Dihydroxyphenylacetate + CoA + H+ in the cytosol. Hydroxyphenylacetyl-CoA thioesterase, encoded by paaI [b1396].
- 3-Phosphohydroxypyruvate + H2O → Hydroxypyruvate + Phosphate in the cytosol. 3-phosphohydroxypyruvate phosphatase, encoded by nudL [b1813].
- H+ + Hydroxypyruvate + NADH → (R)-Glycerate + NAD+ in the cytosol. Hydroxypyruvate reductase (NADH) (EC 1.1.1.26, 1.1.1.29, 1.1.1.81), encoded by ghrA [b1033] or ghrB [b3553].
- H+ + Hydroxypyruvate + NADPH → (R)-Glycerate + NADP+ in the cytosol. Hydroxypyruvate reductase (NADPH) (EC 1.1.1, 1.1.1.79, 1.1.1.81), encoded by ghrA [b1033] or ghrB [b3553].
- Myo-Inositol + O2 ⇌ D-Glucuronate + H2O + H+ in the cytosol. Myo-Inositol:oxygen oxidoreductase (EC 1.13.99.1), encoded by yhiJ [b3488].
- D-Glucuronate ⇌ D-Fructuronate in the cytosol. Glucuronate isomerase (D-glucuronate) (EC 5.3.1.12), encoded by uxaC [b3092].
- D-Mannonate + NAD+ ⇌ D-Fructuronate + H+ + NADH in the cytosol. Mannonate oxidoreductase (EC 1.1.1.57), encoded by uxuB [b4323].
- H2O + Lactose → D-Galactose + D-Glucose in the cytosol. B-galactosidase (EC 3.2.1.108, 3.2.1.23), encoded by lacZ [b0344].
- H2O + Lactose → D-Galactose + D-Glucose in the periplasm. B-galactosidase (EC 3.2.1.108, 3.2.1.23), encoded by bglX [b2132].
- L-Lyxose → L-Xylulose in the cytosol. Lyxose isomerase (EC 5.3.1.-), encoded by rhaA [b3903].
- ATP + L-Xylulose → ADP + H+ + L-Xylulose 5-phosphate in the cytosol. L-xylulokinase (EC 2.7.1.53), encoded by araB [b0063] or lyxK [b3580].
- D-Malate + NAD+ → CO2 + NADH + Pyruvate in the cytosol. Malate decarboxylating oxidoreductase (decarboxylating) (EC 1.1.1.83), encoded by dmlA [b1800].
- H2O + 2(alpha-D-Mannosyl-6-phosphate)-D-glycerate → (R)-Glycerate + D-Mannose 6-phosphate in the cytosol. 2-O-alpha-mannosyl-6-phosphate-D-glycerate hydrolase (EC 3.2.1.170), encoded by mngB [b0732].
- H2O + D-Mannose 6-phosphate → D-Mannose + Phosphate in the cytosol. Mannose 6-phosphate phosphatase, encoded by ybiV [b0822] or hxpB [b1727] or yidA [b3697] or yigL [b3826].
- ATP + D-Mannose → ADP + H+ + D-Mannose 6-phosphate in the cytosol. Hexokinase (D-mannose:ATP) (EC 2.7.1.1, 2.7.1.7), no gene assigned.
- D-Mannose 1-phosphate ⇌ D-Mannose 6-phosphate in the cytosol. Phosphomannomutase (EC 5.4.2.8), encoded by cpsG [b2048].
- H2O + 1-O-methyl-Beta-D-glucuronate → D-Glucuronate + Methanol in the cytosol. 1-O-Methyl-Beta-D-glucuronidase, encoded by uidA [b1617].
- D-Mannonate → 2-Dehydro-3-deoxy-D-gluconate + H2O in the cytosol. D-mannonate hydrolyase (EC 4.2.1.8), encoded by uxuA [b4322].
- 2-Oxobutanoate + CoA → Formate + Propanoyl-CoA in the cytosol. 2-Oxobutanoate formate lyase (EC 2.3.1, 2.3.1.54), encoded by ((pflA [b0902] and pflB [b0903]) and grcA [b2579]) or (pflA [b0902] and pflB [b0903]) or (pflA [b0902] and tdcE [b3114]).
- Formyl-CoA(4-) + Oxalate ⇌ Formate + Oxalyl-CoA in the cytosol. Formyl-CoA Transferase (EC 2.8.3.16), encoded by frc [b2374].
- H+ + Oxalyl-CoA → CO2 + Formyl-CoA(4-) in the cytosol. Oxalyl-CoA decarboxylase (EC 4.1.1.8), encoded by oxc [b2373].
- 2-Phosphoglycolate + H2O → Glycolate + Phosphate in the cytosol. Phosphoglycolate phosphatase (EC 3.1.3.18), encoded by gph [b3385].
- Glycolate + Ubiquinone-8 → Glyoxylate + Ubiquinol-8 in the cytosol. Glycolate oxidase, encoded by glcD [b2979] and glcE [b4468] and glcF [b4467].
- Glycolate + Menaquinone 8 → Glyoxylate + Menaquinol 8 in the cytosol. Glycolate oxidase, encoded by glcD [b2979] and glcE [b4468] and glcF [b4467].
- 2-Demethylmenaquinone 8 + Glycolate → 2-Demethylmenaquinol 8 + Glyoxylate in the cytosol. Glycolate oxidase, encoded by glcD [b2979] and glcE [b4468] and glcF [b4467].
- Phenylhydantoin + H2O → Phenylureidoacetic acid in the cytosol. Phenylhydantoinase, encoded by hyuA [b2873].
- 6 H2O + Myo-Inositol hexakisphosphate → Myo-Inositol + 6 Phosphate in the periplasm. Phytase (periplasm), encoded by appA [b0980].
- H+ + D-Lactaldehyde + NADPH → (R)-Propane-1,2-diol + NADP+ in the cytosol. Propane-1,2-diol:NADP+ 1-oxidoreductase (EC 1.1.1), encoded by yahK [b0325].
- 2-Deoxy-D-ribose 1-phosphate ⇌ 2-Deoxy-D-ribose 5-phosphate in the cytosol. Phosphopentomutase 2 (deoxyribose) (EC 5.4.2.7), encoded by deoB [b4383].
- 2-Deoxy-D-ribose 5-phosphate → Acetaldehyde + Glyceraldehyde 3-phosphate in the cytosol. Deoxyribose-phosphate aldolase (EC 4.1.2.4), encoded by deoC [b4381].
- H+ + NADH + O2 + Phenylpropanoate → Cis-3-(3-carboxyethyl)-3,5-cyclohexadiene-1,2-diol + NAD+ in the cytosol. Phenylpropanoate Dioxygenase (EC 1.14.12.19), encoded by hcaD [b2542] and hcaE [b2538] and hcaC [b2540] and hcaF [b2539].
- Cis-3-(3-carboxyethyl)-3,5-cyclohexadiene-1,2-diol + NAD+ → 3-(2,3-Dihydroxyphenyl)propanoate + H+ + NADH in the cytosol. 2,3-dihydroxyphenylpropionate dehydrogenase (EC 1.3.1.87), encoded by hcaB [b2541].
- ATP + Alpha-D-Ribose 1-phosphate → ADP + H+ + D-Ribose 1,5-bisphosphate in the cytosol. Ribose 1-phosphokinase, no gene assigned.
- H2O + Alpha-D-Ribose 5-phosphate → Phosphate + D-Ribose in the periplasm. Ribose 5-phosphate phosphatase, encoded by aphA [b4055] or phoA [b0383].
- L-rhamnonate ⇌ H2O + 2-dehydro-3-deoxy-L-rhamnonate in the cytosol. L-rhamnonate dehydratase, encoded by rhmD [b2247].
- L-Rhamnose ⇌ L-Rhamnulose in the cytosol. L-rhamnose isomerase (EC 5.3.1.14), encoded by rhaA [b3903].
- ATP + L-Rhamnulose → ADP + H+ + L-Rhamnulose 1-phosphate in the cytosol. Rhamnulokinase (EC 2.7.1.5), encoded by rhaB [b3904].
- H2O + D-Ribulose 5-phosphate → Phosphate + D-Ribulose in the cytosol. Ribulose-5-Phosphate Phosphatase, encoded by hxpA [b2293].
- H2O + 1-(?-D-sulfoquinovosyl)glycerol → Glycerol + Sulphoquinovose in the cytosol. Sulfoquinovosidase, encoded by yihQ [b3878].
- Sulphoquinovose → 6-deoxy-6-sulphofructose in the cytosol. Sulfoquinovose isomerase, encoded by yihS [b3880].
- ATP + 6-deoxy-6-sulphofructose → ADP + H+ + 6-deoxy-6-sulphofructose 1-phosphate in the cytosol. 6-deoxy-6-sulfofructose kinase, encoded by yihV [b3883].
- 6-deoxy-6-sulphofructose 1-phosphate → Dihydroxyacetone phosphate + Sulpholactaldehyde in the cytosol. 6-deoxy-6-sulfofructose-1-phosphate aldolase, encoded by yihT [b3881].
- H+ + NADH + Sulpholactaldehyde → 2,3-Dihydroxypropane-1-sulfonate + NAD+ in the cytosol. 3-sulfolactaldehyde reductase, encoded by yihU [b3882].
- L-tartrate → H2O + Oxaloacetate in the cytosol. L(+)-tartrate dehydratase (EC 4.2.1.32), encoded by ttdB [b3062] and ttdA [b3061].
- 2-Oxoglutarate + O2 + Taurine → Aminoacetaldehyde + CO2 + H+ + Sulfite + Succinate in the cytosol. Taurine dioxygenase (EC 1.14.11.17), encoded by tauD [b0368].
- H2O + Trehalose → 2 D-Glucose in the periplasm. Alpha,alpha-trehalase (periplasm) (EC 3.2.1.28), encoded by treA [b1197].
- H2O + UDP-N-acetyl-D-galactosamine → N-Acetyl-D-galactosamine 1-phosphate + 2 H+ + UMP in the periplasm. UDP-N-acetyl-D-galactosamine pyrophosphohydrolase (periplasm) (EC 3.6.1.45), encoded by ushA [b0480].
- N-Acetyl-D-galactosamine 1-phosphate + H2O → N-Acetyl-D-galactosamine + Phosphate in the periplasm. N-acetyl-D-galactosamine 1-phosphatase (periplasm) (EC 3.1.3.10), no gene assigned.
- H2O + UDP-N-acetyl-D-glucosamine → N-Acetyl-D-glucosamine 1-phosphate + 2 H+ + UMP in the periplasm. UDP-N-acetyl-D-glucosamine pyrophosphohydrolase (periplasm) (EC 3.6.1.45), encoded by ushA [b0480].
- N-Acetyl-D-glucosamine 1-phosphate + H2O → N-Acetyl-D-glucosamine + Phosphate in the periplasm. N-acetyl-D-glucosamine 1-phosphatase (periplasm) (EC 3.1.3.10), no gene assigned.
- H2O + UDPgalactose → Alpha-D-Galactose 1-phosphate + 2 H+ + UMP in the periplasm. UDPgalactose pyrophosphohydrolase (EC 3.6.1.45), encoded by ushA [b0480].
- Alpha-D-Galactose 1-phosphate + H2O → D-Galactose + Phosphate in the periplasm. D-galactose 1-phosphatase (EC 3.1.3.94), encoded by agp [b1002].
- H2O + UDPglucose → D-Glucose 1-phosphate + 2 H+ + UMP in the periplasm. UDPglucose pyrophosphohydrolase (EC 3.6.1.45, 3.6.1.8, 3.6.1.9), encoded by ushA [b0480].
- H2O + UDP-D-glucuronate → D-Glucuronate 1-phosphate + 2 H+ + UMP in the periplasm. UDP-D-glucuronate pyrophosphohydrolase (periplasm), encoded by ushA [b0480].
- D-Glucuronate 1-phosphate + H2O → D-Glucuronate + Phosphate in the periplasm. Glucuronate 1-phosphate phosphatase (periplasm), no gene assigned.
- NAD+ + (-)-Ureidoglycolate → H+ + NADH + Oxalureate in the cytosol. Ureidoglycolate dehydrogenase (EC 1.1.1.154, 1.1.1.350), encoded by allD [b0517].
- H2O + Uridine → D-Ribose + Uracil in the cytosol. Uridine hydrolase (EC 3.2.2.3), encoded by rihB [b2162] or rihA [b0651] or rihC [b0030].
- D-Xylose ⇌ D-Xylulose in the cytosol. Xylose isomerase (EC 5.3.1.5), encoded by xylA [b3565].
- ATP + D-Xylulose → ADP + H+ + D-Xylulose 5-phosphate in the cytosol. Xylulokinase (EC 2.7.1.17), encoded by araB [b0063] or xylB [b3564].
- Gamma-glutamyl-gamma-butyraldehyde + H2O + NADP+ ⇌ Gamma-glutamyl-gamma aminobutyric acid + 2 H+ + NADPH in the cytosol. Gamma-glutamyl-gamma aminobutyric acid dehydrogenase (EC 1.2.1.-), encoded by puuC [b1300].
- Gamma-glutamyl-gamma aminobutyric acid + H2O → 4-Aminobutanoate + L-Glutamate in the cytosol. Gamma-glutamyl-gamma-aminobutyric acid hydrolase (EC 3.5.1.94), encoded by puuD [b1298].
- ATP + L-Glutamate + Putrescine → ADP + Gamma-glutamyl-putrescine + H+ + Phosphate in the cytosol. Gamma glutamyl putrescine synthase (EC 6.3.1.11), encoded by puuA [b1297].
- Gamma-glutamyl-putrescine + H2O + O2 → Gamma-glutamyl-gamma-butyraldehyde + Hydrogen peroxide + Ammonium in the cytosol. Gamma glutamyl putrescine oxidase, encoded by puuB [b1301].